One subsystem of 947 (emmaatlls/git_repository), a genome-scale metabolic model of an organism or community that the file does not name: 3 reactions.
The model file names no subsystems; reactions are grouped by the subsystem or pathway that their identifiers have in BiGG, VMH, KEGG or MetaCyc, so a group may be only a fragment of its pathway.

1. Malate synthase, EC 2.3.3.9
   Acetyl-CoA + Glyoxylate + H2O => CoA + H+ + L-Malate  (cytosol)

2. Malic enzyme (NADP), EC 1.1.1.40
   L-Malate + NADP+ => CO2 + NADPH + Pyruvate  (cytosol)

3. Phosphoenolpyruvate carboxykinase, EC 4.1.1.49
   ATP + Oxaloacetate => ADP + CO2 + Phosphoenolpyruvate  (cytosol)

Subsystem: Anaplerotic Reactions